Pathway: Fatty acid metabolism - Streptomyces kanamyceticus
KEGG pathway ska01212
Organism: Streptomyces kanamyceticus (Prokaryotes > Bacteria > Actinomycetota > Streptomyces)
The steps and any description are KEGG's general ones. This genome's genes are matched to them by orthology.
Class: Pathway map

beta-Oxidation (module M00087, complete in this genome):
(1) Palmitoyl-CoA => trans-Hexadec-2-enoyl-CoA. Palmitoyl-CoA + FAD <=> trans-Hexadec-2-enoyl-CoA + FADH2 (R01279, EC 1.3.3.6, 1.3.8.7, 1.3.8.8). Catalysed by acyl-CoA oxidase: CP970_10585; acyl-CoA dehydrogenase: CP970_10310, CP970_10730, CP970_34945, CP970_41270, CP970_42825; long-chain-acyl-CoA dehydrogenase: CP970_04600, CP970_27975.
(2) trans-Hexadec-2-enoyl-CoA <=> (S)-3-Hydroxyhexadecanoyl-CoA. (S)-3-Hydroxyhexadecanoyl-CoA <=> trans-Hexadec-2-enoyl-CoA + H2O (R04738, EC 4.2.1.17). Catalysed by enoyl-CoA hydratase: CP970_01505, CP970_13090; 3-hydroxyacyl-CoA dehydrogenase / enoyl-CoA hydratase / 3-hydroxybutyryl-CoA epimerase: CP970_04590.
(3) (S)-3-Hydroxyhexadecanoyl-CoA <=> 3-Oxopalmitoyl-CoA. (S)-3-Hydroxyhexadecanoyl-CoA + NAD+ <=> 3-Oxopalmitoyl-CoA + NADH + H+ (R04737, EC 1.1.1.35). Catalysed by 3-hydroxyacyl-CoA dehydrogenase / enoyl-CoA hydratase / 3-hydroxybutyryl-CoA epimerase: CP970_04590.
(4) 3-Oxopalmitoyl-CoA <=> Tetradecanoyl-CoA + Acetyl-CoA. Tetradecanoyl-CoA + Acetyl-CoA <=> CoA + 3-Oxopalmitoyl-CoA (R03991, EC 2.3.1.16). Catalysed by acetyl-CoA acyltransferase: CP970_04915, CP970_30580, CP970_10045, CP970_30715, CP970_37545.
(5) Tetradecanoyl-CoA => trans-Tetradec-2-enoyl-CoA. Tetradecanoyl-CoA + FAD <=> trans-Tetradec-2-enoyl-CoA + FADH2 (R03990, EC 1.3.3.6, 1.3.8.7, 1.3.8.8). Catalysed by acyl-CoA oxidase: CP970_10585; acyl-CoA dehydrogenase: CP970_10310, CP970_10730, CP970_34945, CP970_41270, CP970_42825; long-chain-acyl-CoA dehydrogenase: CP970_04600, CP970_27975.
(6) trans-Tetradec-2-enoyl-CoA <=> (S)-3-Hydroxytetradecanoyl-CoA. (S)-3-Hydroxytetradecanoyl-CoA <=> trans-Tetradec-2-enoyl-CoA + H2O (R04740, EC 4.2.1.17). Catalysed by enoyl-CoA hydratase: CP970_01505, CP970_13090; 3-hydroxyacyl-CoA dehydrogenase / enoyl-CoA hydratase / 3-hydroxybutyryl-CoA epimerase: CP970_04590.
(7) (S)-3-Hydroxytetradecanoyl-CoA <=> 3-Oxotetradecanoyl-CoA. (S)-3-Hydroxytetradecanoyl-CoA + NAD+ <=> 3-Oxotetradecanoyl-CoA + NADH (R04739, EC 1.1.1.35). Catalysed by 3-hydroxyacyl-CoA dehydrogenase / enoyl-CoA hydratase / 3-hydroxybutyryl-CoA epimerase: CP970_04590.
(8) 3-Oxotetradecanoyl-CoA <=> Lauroyl-CoA + Acetyl-CoA. Lauroyl-CoA + Acetyl-CoA <=> CoA + 3-Oxotetradecanoyl-CoA (R03858, EC 2.3.1.16). Catalysed by acetyl-CoA acyltransferase: CP970_04915, CP970_30580, CP970_10045, CP970_30715, CP970_37545.
(9) Lauroyl-CoA => 2-trans-Dodecenoyl-CoA. Lauroyl-CoA + FAD <=> 2-trans-Dodecenoyl-CoA + FADH2 (R03857, EC 1.3.3.6, 1.3.8.7, 1.3.8.8). Catalysed by acyl-CoA oxidase: CP970_10585; acyl-CoA dehydrogenase: CP970_10310, CP970_10730, CP970_34945, CP970_41270, CP970_42825; long-chain-acyl-CoA dehydrogenase: CP970_04600, CP970_27975.
(10) 2-trans-Dodecenoyl-CoA <=> (S)-3-Hydroxydodecanoyl-CoA. (S)-3-Hydroxydodecanoyl-CoA <=> 2-trans-Dodecenoyl-CoA + H2O (R04170, EC 4.2.1.17). Catalysed by enoyl-CoA hydratase: CP970_01505, CP970_13090; 3-hydroxyacyl-CoA dehydrogenase / enoyl-CoA hydratase / 3-hydroxybutyryl-CoA epimerase: CP970_04590.
(11) (S)-3-Hydroxydodecanoyl-CoA <=> 3-Oxododecanoyl-CoA. (S)-3-Hydroxydodecanoyl-CoA + NAD+ <=> 3-Oxododecanoyl-CoA + NADH + H+ (R04741, EC 1.1.1.35). Catalysed by 3-hydroxyacyl-CoA dehydrogenase / enoyl-CoA hydratase / 3-hydroxybutyryl-CoA epimerase: CP970_04590.
(12) 3-Oxododecanoyl-CoA <=> Decanoyl-CoA + Acetyl-CoA. Decanoyl-CoA + Acetyl-CoA <=> CoA + 3-Oxododecanoyl-CoA (R04742, EC 2.3.1.16). Catalysed by acetyl-CoA acyltransferase: CP970_04915, CP970_30580, CP970_10045, CP970_30715, CP970_37545.
(13) Decanoyl-CoA => trans-Dec-2-enoyl-CoA. Decanoyl-CoA + FAD <=> trans-Dec-2-enoyl-CoA + FADH2 (R04754, EC 1.3.3.6, 1.3.8.7, 1.3.8.8). Catalysed by acyl-CoA oxidase: CP970_10585; acyl-CoA dehydrogenase: CP970_10310, CP970_10730, CP970_34945, CP970_41270, CP970_42825; long-chain-acyl-CoA dehydrogenase: CP970_04600, CP970_27975.
(14) trans-Dec-2-enoyl-CoA <=> (S)-Hydroxydecanoyl-CoA. (S)-Hydroxydecanoyl-CoA <=> trans-Dec-2-enoyl-CoA + H2O (R04744, EC 4.2.1.17). Catalysed by enoyl-CoA hydratase: CP970_01505, CP970_13090; 3-hydroxyacyl-CoA dehydrogenase / enoyl-CoA hydratase / 3-hydroxybutyryl-CoA epimerase: CP970_04590.
(15) (S)-Hydroxydecanoyl-CoA <=> 3-Oxodecanoyl-CoA. Reaction R04743. No gene is listed for this step.
(16) 3-Oxodecanoyl-CoA <=> Octanoyl-CoA + Acetyl-CoA. Octanoyl-CoA + Acetyl-CoA <=> CoA + 3-Oxodecanoyl-CoA (R03778, EC 2.3.1.16). Catalysed by acetyl-CoA acyltransferase: CP970_04915, CP970_30580, CP970_10045, CP970_30715, CP970_37545.
(17) Octanoyl-CoA => trans-Oct-2-enoyl-CoA. Octanoyl-CoA + FAD <=> trans-Oct-2-enoyl-CoA + FADH2 (R03777, EC 1.3.3.6, 1.3.8.7, 1.3.8.8). Catalysed by acyl-CoA oxidase: CP970_10585; acyl-CoA dehydrogenase: CP970_10310, CP970_10730, CP970_34945, CP970_41270, CP970_42825; long-chain-acyl-CoA dehydrogenase: CP970_04600, CP970_27975.
(18) trans-Oct-2-enoyl-CoA <=> (S)-3-Hydroxyoctanoyl-CoA. (S)-3-Hydroxyoctanoyl-CoA <=> trans-Oct-2-enoyl-CoA + H2O (R04746, EC 4.2.1.17). Catalysed by enoyl-CoA hydratase: CP970_01505, CP970_13090; 3-hydroxyacyl-CoA dehydrogenase / enoyl-CoA hydratase / 3-hydroxybutyryl-CoA epimerase: CP970_04590.
(19) (S)-3-Hydroxyoctanoyl-CoA <=> 3-Oxooctanoyl-CoA. (S)-3-Hydroxyoctanoyl-CoA + NAD+ <=> 3-Oxooctanoyl-CoA + NADH + H+ (R04745, EC 1.1.1.35). Catalysed by 3-hydroxyacyl-CoA dehydrogenase / enoyl-CoA hydratase / 3-hydroxybutyryl-CoA epimerase: CP970_04590.
(20) 3-Oxooctanoyl-CoA <=> Hexanoyl-CoA + Acetyl-CoA. Hexanoyl-CoA + Acetyl-CoA <=> CoA + 3-Oxooctanoyl-CoA (R04747, EC 2.3.1.16). Catalysed by acetyl-CoA acyltransferase: CP970_04915, CP970_30580, CP970_10045, CP970_30715, CP970_37545.
(21) Hexanoyl-CoA => trans-Hex-2-enoyl-CoA. Hexanoyl-CoA + FAD <=> trans-Hex-2-enoyl-CoA + FADH2 (R04751, EC 1.3.3.6, 1.3.8.1, 1.3.8.7, 1.3.8.8). Catalysed by acyl-CoA oxidase: CP970_10585; butyryl-CoA dehydrogenase: CP970_34860; acyl-CoA dehydrogenase: CP970_10310, CP970_10730, CP970_34945, CP970_41270, CP970_42825; long-chain-acyl-CoA dehydrogenase: CP970_04600, CP970_27975.
(22) trans-Hex-2-enoyl-CoA <=> (S)-Hydroxyhexanoyl-CoA. (S)-Hydroxyhexanoyl-CoA <=> trans-Hex-2-enoyl-CoA + H2O (R04749, EC 4.2.1.17). Catalysed by enoyl-CoA hydratase: CP970_01505, CP970_13090; 3-hydroxyacyl-CoA dehydrogenase / enoyl-CoA hydratase / 3-hydroxybutyryl-CoA epimerase: CP970_04590.
(23) (S)-Hydroxyhexanoyl-CoA <=> 3-Oxohexanoyl-CoA. (S)-Hydroxyhexanoyl-CoA + NAD+ <=> 3-Oxohexanoyl-CoA + NADH + H+ (R04748, EC 1.1.1.35). Catalysed by 3-hydroxyacyl-CoA dehydrogenase / enoyl-CoA hydratase / 3-hydroxybutyryl-CoA epimerase: CP970_04590.
(24) 3-Oxohexanoyl-CoA <=> Butanoyl-CoA + Acetyl-CoA. Acetyl-CoA + Butanoyl-CoA <=> CoA + 3-Oxohexanoyl-CoA (R01177, EC 2.3.1.16, 2.3.1.9). Catalysed by acetyl-CoA C-acetyltransferase: CP970_01105, CP970_04595, CP970_04915, CP970_13515, CP970_18370, CP970_25980, CP970_30580; acetyl-CoA acyltransferase: CP970_04915, CP970_30580, CP970_10045, CP970_30715, CP970_37545.
(25) Butanoyl-CoA <=> Crotonoyl-CoA. Butanoyl-CoA + FAD <=> FADH2 + Crotonoyl-CoA (R01175, EC 1.3.3.6, 1.3.8.1, 1.3.8.7). Catalysed by acyl-CoA oxidase: CP970_10585; butyryl-CoA dehydrogenase: CP970_34860; acyl-CoA dehydrogenase: CP970_10310, CP970_10730, CP970_34945, CP970_41270, CP970_42825.
(26) Crotonoyl-CoA <=> (S)-3-Hydroxybutanoyl-CoA. (S)-3-Hydroxybutanoyl-CoA <=> Crotonoyl-CoA + H2O (R03026, EC 4.2.1.17). Catalysed by enoyl-CoA hydratase: CP970_01505, CP970_13090; 3-hydroxyacyl-CoA dehydrogenase / enoyl-CoA hydratase / 3-hydroxybutyryl-CoA epimerase: CP970_04590.
(27) (S)-3-Hydroxybutanoyl-CoA <=> Acetoacetyl-CoA. (S)-3-Hydroxybutanoyl-CoA + NAD+ <=> Acetoacetyl-CoA + NADH + H+ (R01975, EC 1.1.1.35). Catalysed by 3-hydroxyacyl-CoA dehydrogenase / enoyl-CoA hydratase / 3-hydroxybutyryl-CoA epimerase: CP970_04590.
(28) Acetoacetyl-CoA <=> Acetyl-CoA. 2 Acetyl-CoA <=> CoA + Acetoacetyl-CoA (R00238, EC 2.3.1.16, 2.3.1.9). Catalysed by acetyl-CoA C-acetyltransferase: CP970_01105, CP970_04595, CP970_04915, CP970_13515, CP970_18370, CP970_25980, CP970_30580; acetyl-CoA acyltransferase: CP970_04915, CP970_30580, CP970_10045, CP970_30715, CP970_37545.

Fatty acid biosynthesis, initiation (module M00082, partly present):
(1) Acetyl-CoA => Malonyl-CoA. ATP + Acetyl-CoA + HCO3- <=> ADP + Orthophosphate + Malonyl-CoA (R00742, EC 6.4.1.2). Catalysed by acetyl-CoA carboxylase, biotin carboxylase subunit: CP970_07325; acetyl-CoA carboxylase biotin carboxyl carrier protein: CP970_07305; acetyl-CoA/propionyl-CoA/long-chain acyl-CoA carboxylase, biotin carboxylase, biotin carboxyl carrier protein: CP970_16000.
(2) Malonyl-CoA => Malonyl-[acyl-carrier protein]. Malonyl-CoA + Acyl-carrier protein <=> CoA + Malonyl-[acyl-carrier protein] (R01626, EC 2.3.1.39). Catalysed by [acyl-carrier-protein] S-malonyltransferase: CP970_02165, CP970_30160, CP970_38080.
(3) From the substrate of step 1: Acetyl-CoA => Acetyl-[acyl-carrier protein]. Reaction R01624. No gene is listed for this step.
(4) Acetyl-[acyl-carrier protein] + Malonyl-[acyl-carrier protein] => Acetoacetyl-[acp]. Acetyl-[acyl-carrier protein] + Malonyl-[acyl-carrier protein] <=> Acetoacetyl-[acp] + CO2 + Acyl-carrier protein (R04355, EC 2.3.1.179). Catalysed by 3-oxoacyl-[acyl-carrier-protein] synthase II: CP970_06970, CP970_07055, CP970_08605, CP970_18635, fabF (CP970_30145), CP970_38060, CP970_38065.
Alternative to steps 3-4: Acetyl-CoA + Malonyl-[acyl-carrier protein] => Acetoacetyl-[acp]. Acetyl-CoA + Malonyl-[acyl-carrier protein] <=> Acetoacetyl-[acp] + CoA + CO2 (R10707, EC 2.3.1.180). Catalysed by 3-oxoacyl-[acyl-carrier-protein] synthase III: CP970_01610, CP970_04075, CP970_05495, CP970_09800, CP970_10375, CP970_30155, CP970_36735, CP970_39690.

Further reactions:
Acetoacetyl-[acp] => (3R)-3-Hydroxybutanoyl-[acyl-carrier protein]. (3R)-3-Hydroxybutanoyl-[acyl-carrier protein] + NADP+ <=> Acetoacetyl-[acp] + NADPH + H+ (R04533, EC 1.1.1.100). Catalysed by 3-oxoacyl-[acyl-carrier protein] reductase: CP970_04105, CP970_07900, CP970_10230, CP970_11560, CP970_14335, CP970_18375, CP970_18585, CP970_33560, CP970_33925, fabG (CP970_34060), CP970_37425, CP970_38075, CP970_40350, CP970_40755, CP970_42520.
But-2-enoyl-[acyl-carrier protein] => Butyryl-[acp]. Butyryl-[acp] + NAD+ <=> But-2-enoyl-[acyl-carrier protein] + NADH + H+ (R04429, EC 1.3.1.9). Catalysed by enoyl-[acyl-carrier protein] reductase / trans-2-enoyl-CoA reductase (NAD+): CP970_06980.
But-2-enoyl-[acyl-carrier protein] => Butyryl-[acp]. Butyryl-[acp] + NADP+ <=> But-2-enoyl-[acyl-carrier protein] + NADPH + H+ (R04430, EC 1.3.1.104). Catalysed by enoyl-[acyl-carrier protein] reductase III: CP970_38055.
Butyryl-[acp] + Malonyl-[acyl-carrier protein] => 3-Oxohexanoyl-[acp]. Butyryl-[acp] + Malonyl-[acyl-carrier protein] <=> 3-Oxohexanoyl-[acp] + CO2 + Acyl-carrier protein (R04952, EC 2.3.1.179). Catalysed by 3-oxoacyl-[acyl-carrier-protein] synthase II: CP970_06970, CP970_07055, CP970_08605, CP970_18635, fabF, CP970_38060, CP970_38065.
3-Oxohexanoyl-[acp] => (3R)-3-Hydroxyhexanoyl-[acyl-carrier protein]. (3R)-3-Hydroxyhexanoyl-[acyl-carrier protein] + NADP+ <=> 3-Oxohexanoyl-[acp] + NADPH + H+ (R04953, EC 1.1.1.100). Catalysed by 3-oxoacyl-[acyl-carrier protein] reductase: CP970_04105, CP970_07900, CP970_10230, CP970_11560, CP970_14335, CP970_18375, CP970_18585, CP970_33560, CP970_33925, fabG, CP970_37425, CP970_38075, CP970_40350, CP970_40755, CP970_42520.
trans-Hex-2-enoyl-[acp] => Hexanoyl-[acp]. Hexanoyl-[acp] + NAD+ <=> trans-Hex-2-enoyl-[acp] + NADH + H+ (R04955, EC 1.3.1.9). Catalysed by enoyl-[acyl-carrier protein] reductase / trans-2-enoyl-CoA reductase (NAD+): CP970_06980.
trans-Hex-2-enoyl-[acp] => Hexanoyl-[acp]. Hexanoyl-[acp] + NADP+ <=> trans-Hex-2-enoyl-[acp] + NADPH + H+ (R04956, EC 1.3.1.104). Catalysed by enoyl-[acyl-carrier protein] reductase III: CP970_38055.
Hexanoyl-[acp] + Malonyl-[acyl-carrier protein] => 3-Oxooctanoyl-[acp]. Hexanoyl-[acp] + Malonyl-[acyl-carrier protein] <=> 3-Oxooctanoyl-[acp] + CO2 + Acyl-carrier protein (R04957, EC 2.3.1.179). Catalysed by 3-oxoacyl-[acyl-carrier-protein] synthase II: CP970_06970, CP970_07055, CP970_08605, CP970_18635, fabF, CP970_38060, CP970_38065.
3-Oxooctanoyl-[acp] => (3R)-3-Hydroxyoctanoyl-[acyl-carrier protein]. (3R)-3-Hydroxyoctanoyl-[acyl-carrier protein] + NADP+ <=> 3-Oxooctanoyl-[acp] + NADPH + H+ (R04536, EC 1.1.1.100). Catalysed by 3-oxoacyl-[acyl-carrier protein] reductase: CP970_04105, CP970_07900, CP970_10230, CP970_11560, CP970_14335, CP970_18375, CP970_18585, CP970_33560, CP970_33925, fabG, CP970_37425, CP970_38075, CP970_40350, CP970_40755, CP970_42520.
trans-Oct-2-enoyl-[acp] => Octanoyl-[acp]. Octanoyl-[acp] + NAD+ <=> trans-Oct-2-enoyl-[acp] + NADH + H+ (R04958, EC 1.3.1.9). Catalysed by enoyl-[acyl-carrier protein] reductase / trans-2-enoyl-CoA reductase (NAD+): CP970_06980.
trans-Oct-2-enoyl-[acp] => Octanoyl-[acp]. Octanoyl-[acp] + NADP+ <=> trans-Oct-2-enoyl-[acp] + NADPH + H+ (R04959, EC 1.3.1.104). Catalysed by enoyl-[acyl-carrier protein] reductase III: CP970_38055.
Octanoyl-[acp] + Malonyl-[acyl-carrier protein] => 3-Oxodecanoyl-[acp]. Octanoyl-[acp] + Malonyl-[acyl-carrier protein] <=> 3-Oxodecanoyl-[acp] + CO2 + Acyl-carrier protein (R04960, EC 2.3.1.179). Catalysed by 3-oxoacyl-[acyl-carrier-protein] synthase II: CP970_06970, CP970_07055, CP970_08605, CP970_18635, fabF, CP970_38060, CP970_38065.
3-Oxodecanoyl-[acp] => (3R)-3-Hydroxydecanoyl-[acyl-carrier protein]. (3R)-3-Hydroxydecanoyl-[acyl-carrier protein] + NADP+ <=> 3-Oxodecanoyl-[acp] + NADPH (R04534, EC 1.1.1.100). Catalysed by 3-oxoacyl-[acyl-carrier protein] reductase: CP970_04105, CP970_07900, CP970_10230, CP970_11560, CP970_14335, CP970_18375, CP970_18585, CP970_33560, CP970_33925, fabG, CP970_37425, CP970_38075, CP970_40350, CP970_40755, CP970_42520.
trans-Dec-2-enoyl-[acp] => Decanoyl-[acp]. Decanoyl-[acp] + NAD+ <=> trans-Dec-2-enoyl-[acp] + NADH + H+ (R04961, EC 1.3.1.9). Catalysed by enoyl-[acyl-carrier protein] reductase / trans-2-enoyl-CoA reductase (NAD+): CP970_06980.
trans-Dec-2-enoyl-[acp] => Decanoyl-[acp]. Decanoyl-[acp] + NADP+ <=> trans-Dec-2-enoyl-[acp] + NADPH + H+ (R04962, EC 1.3.1.104). Catalysed by enoyl-[acyl-carrier protein] reductase III: CP970_38055.
Decanoyl-[acp] + Malonyl-[acyl-carrier protein] => 3-Oxododecanoyl-[acp]. Decanoyl-[acp] + Malonyl-[acyl-carrier protein] <=> 3-Oxododecanoyl-[acp] + CO2 + Acyl-carrier protein (R04963, EC 2.3.1.179). Catalysed by 3-oxoacyl-[acyl-carrier-protein] synthase II: CP970_06970, CP970_07055, CP970_08605, CP970_18635, fabF, CP970_38060, CP970_38065.
3-Oxododecanoyl-[acp] => (3R)-3-Hydroxydodecanoyl-[acyl-carrier protein]. (3R)-3-Hydroxydodecanoyl-[acyl-carrier protein] + NADP+ <=> 3-Oxododecanoyl-[acp] + NADPH + H+ (R04964, EC 1.1.1.100). Catalysed by 3-oxoacyl-[acyl-carrier protein] reductase: CP970_04105, CP970_07900, CP970_10230, CP970_11560, CP970_14335, CP970_18375, CP970_18585, CP970_33560, CP970_33925, fabG, CP970_37425, CP970_38075, CP970_40350, CP970_40755, CP970_42520.
trans-Dodec-2-enoyl-[acp] => Dodecanoyl-[acyl-carrier protein]. Dodecanoyl-[acyl-carrier protein] + NAD+ <=> trans-Dodec-2-enoyl-[acp] + NADH + H+ (R04724, EC 1.3.1.9). Catalysed by enoyl-[acyl-carrier protein] reductase / trans-2-enoyl-CoA reductase (NAD+): CP970_06980.
trans-Dodec-2-enoyl-[acp] => Dodecanoyl-[acyl-carrier protein]. Dodecanoyl-[acyl-carrier protein] + NADP+ <=> trans-Dodec-2-enoyl-[acp] + NADPH + H+ (R04725, EC 1.3.1.104). Catalysed by enoyl-[acyl-carrier protein] reductase III: CP970_38055.
Dodecanoyl-[acyl-carrier protein] + Malonyl-[acyl-carrier protein] => 3-Oxotetradecanoyl-[acp]. Dodecanoyl-[acyl-carrier protein] + Malonyl-[acyl-carrier protein] <=> 3-Oxotetradecanoyl-[acp] + CO2 + Acyl-carrier protein (R04726, EC 2.3.1.179). Catalysed by 3-oxoacyl-[acyl-carrier-protein] synthase II: CP970_06970, CP970_07055, CP970_08605, CP970_18635, fabF, CP970_38060, CP970_38065.
3-Oxotetradecanoyl-[acp] => (3R)-3-Hydroxytetradecanoyl-[acyl-carrier protein]. (3R)-3-Hydroxytetradecanoyl-[acyl-carrier protein] + NADP+ <=> 3-Oxotetradecanoyl-[acp] + NADPH + H+ (R04566, EC 1.1.1.100). Catalysed by 3-oxoacyl-[acyl-carrier protein] reductase: CP970_04105, CP970_07900, CP970_10230, CP970_11560, CP970_14335, CP970_18375, CP970_18585, CP970_33560, CP970_33925, fabG, CP970_37425, CP970_38075, CP970_40350, CP970_40755, CP970_42520.
trans-Tetradec-2-enoyl-[acp] => Tetradecanoyl-[acp]. Tetradecanoyl-[acp] + NAD+ <=> trans-Tetradec-2-enoyl-[acp] + NADH + H+ (R04966, EC 1.3.1.9). Catalysed by enoyl-[acyl-carrier protein] reductase / trans-2-enoyl-CoA reductase (NAD+): CP970_06980.
trans-Tetradec-2-enoyl-[acp] => Tetradecanoyl-[acp]. Tetradecanoyl-[acp] + NADP+ <=> trans-Tetradec-2-enoyl-[acp] + NADPH + H+ (R04967, EC 1.3.1.104). Catalysed by enoyl-[acyl-carrier protein] reductase III: CP970_38055.
Tetradecanoyl-[acp] + Malonyl-[acyl-carrier protein] => 3-Oxohexadecanoyl-[acp]. Tetradecanoyl-[acp] + Malonyl-[acyl-carrier protein] <=> 3-Oxohexadecanoyl-[acp] + CO2 + Acyl-carrier protein (R04968, EC 2.3.1.179). Catalysed by 3-oxoacyl-[acyl-carrier-protein] synthase II: CP970_06970, CP970_07055, CP970_08605, CP970_18635, fabF, CP970_38060, CP970_38065.
3-Oxohexadecanoyl-[acp] => (3R)-3-Hydroxypalmitoyl-[acyl-carrier protein]. (3R)-3-Hydroxypalmitoyl-[acyl-carrier protein] + NADP+ <=> 3-Oxohexadecanoyl-[acp] + NADPH + H+ (R04543, EC 1.1.1.100). Catalysed by 3-oxoacyl-[acyl-carrier protein] reductase: CP970_04105, CP970_07900, CP970_10230, CP970_11560, CP970_14335, CP970_18375, CP970_18585, CP970_33560, CP970_33925, fabG, CP970_37425, CP970_38075, CP970_40350, CP970_40755, CP970_42520.
trans-Hexadec-2-enoyl-[acp] => Hexadecanoyl-[acp]. Hexadecanoyl-[acp] + NAD+ <=> trans-Hexadec-2-enoyl-[acp] + NADH + H+ (R04969, EC 1.3.1.9). Catalysed by enoyl-[acyl-carrier protein] reductase / trans-2-enoyl-CoA reductase (NAD+): CP970_06980.
trans-Hexadec-2-enoyl-[acp] => Hexadecanoyl-[acp]. Hexadecanoyl-[acp] + NADP+ <=> trans-Hexadec-2-enoyl-[acp] + NADPH + H+ (R04970, EC 1.3.1.104). Catalysed by enoyl-[acyl-carrier protein] reductase III: CP970_38055.
(6Z,9Z,12Z,15Z,18Z,21Z)-Tetracosahexaenoyl-CoA => (2E,6Z,9Z,12Z,15Z,18Z,21Z)-Tetracosaheptaenoyl-CoA. (6Z,9Z,12Z,15Z,18Z,21Z)-Tetracosahexaenoyl-CoA + Oxygen <=> (2E,6Z,9Z,12Z,15Z,18Z,21Z)-Tetracosaheptaenoyl-CoA + Hydrogen peroxide (R07934, EC 1.3.3.6). Catalysed by acyl-CoA oxidase: CP970_10585.
(6Z,9Z,12Z,15Z,18Z)-Tetracosapentaenoyl-CoA => (2E,6Z,9Z,12Z,15Z,18Z)-Tetracosahexaenoyl-CoA. (6Z,9Z,12Z,15Z,18Z)-Tetracosapentaenoyl-CoA + Oxygen <=> (2E,6Z,9Z,12Z,15Z,18Z)-Tetracosahexaenoyl-CoA + Hydrogen peroxide (R07950, EC 1.3.3.6). Catalysed by acyl-CoA oxidase: CP970_10585.
Hexadecanoic acid => Palmitoyl-CoA. ATP + Hexadecanoic acid + CoA <=> AMP + Palmitoyl-CoA + Diphosphate (R01280, EC 6.2.1.3). Catalysed by long-chain-fatty-acid---CoA ligase: CP970_01180, CP970_03785, CP970_05620, CP970_18300, CP970_28385, CP970_29200, CP970_32000, CP970_34935, CP970_43540.
Hexadecanoyl-[acp] => 3-Oxostearoyl-[acp]. Hexadecanoyl-[acp] + Malonyl-[acyl-carrier protein] <=> 3-Oxostearoyl-[acp] + Acyl-carrier protein + CO2 (R07762, EC 2.3.1.179). Catalysed by 3-oxoacyl-[acyl-carrier-protein] synthase II: CP970_06970, CP970_07055, CP970_08605, CP970_18635, fabF, CP970_38060, CP970_38065.
3-Oxostearoyl-[acp] => (3R)-3-Hydroxyoctadecanoyl-[acyl-carrier protein]. 3-Oxostearoyl-[acp] + NADPH + H+ <=> (3R)-3-Hydroxyoctadecanoyl-[acyl-carrier protein] + NADP+ (R07763, EC 1.1.1.100). Catalysed by 3-oxoacyl-[acyl-carrier protein] reductase: CP970_04105, CP970_07900, CP970_10230, CP970_11560, CP970_14335, CP970_18375, CP970_18585, CP970_33560, CP970_33925, fabG, CP970_37425, CP970_38075, CP970_40350, CP970_40755, CP970_42520.
Links Octadecanoyl-[acyl-carrier protein] and Oleoyl-[acyl-carrier protein]. Octadecanoyl-[acyl-carrier protein] + 2 Reduced ferredoxin + Oxygen + 2 H+ <=> Oleoyl-[acyl-carrier protein] + 2 Oxidized ferredoxin + 2 H2O (R03370, EC 1.14.19.2). Catalysed by acyl-[acyl-carrier protein] desaturase: CP970_04700, CP970_07015.
Links Stearoyl-CoA and Oleoyl-CoA. Stearoyl-CoA + 2 Ferrocytochrome b5 + Oxygen + 2 H+ <=> Oleoyl-CoA + 2 Ferricytochrome b5 + 2 H2O (R02222, EC 1.14.19.1). Catalysed by stearoyl-CoA desaturase (Delta-9 desaturase): CP970_20075, CP970_25705.
Links Stearoyl-CoA and Oleoyl-CoA. Stearoyl-CoA + NADPH + H+ + Oxygen <=> Oleoyl-CoA + NADP+ + 2 H2O (R12048, EC 1.14.19.-). Catalysed by NADPH-dependent stearoyl-CoA 9-desaturase: CP970_01970, CP970_07610; stearoyl-CoA 9-desaturase NADPH oxidoreductase: CP970_01965, CP970_07615.

Modules complete in this genome:
beta-Oxidation, acyl-CoA synthesis (M00086)
beta-Oxidation (M00087)
